Cardiolipin Biosynthesis CL(a-13:0/i-12:0/i-24:0/i-21:0)[rac] (PW585058)

Organism: Bos taurus
Category: Metabolic
Propagated by homology from PW381736

Summary
Cardiolipin (CL) is an important component of the inner mitochondrial membrane where it constitutes about 20% of the total lipid composition. It is essential for the optimal function of numerous enzymes that are involved in mitochondrial energy metabolism (Wikipedia). Cardiolipin biosynthesis occurs mainly in the mitochondria, but there also exists an alternative synthesis route for CDP-diacylglycerol that takes place in the endoplasmic reticulum. This second route may supplement this pathway. All membrane-localized enzymes are coloured dark green in the image. First, dihydroxyacetone phosphate (or glycerone phosphate) from glycolysis is used by the cytosolic enzyme glycerol-3-phosphate dehydrogenase [NAD(+)] to synthesize sn-glycerol 3-phosphate. Second, the mitochondrial outer membrane enzyme glycerol-3-phosphate acyltransferase esterifies an acyl-group to the sn-1 position of sn-glycerol 3-phosphate to form 1-acyl-sn-glycerol 3-phosphate (lysophosphatidic acid or LPA). Third, the enzyme 1-acyl-sn-glycerol-3-phosphate acyltransferase converts LPA into phosphatidic acid (PA or 1,2-diacyl-sn-glycerol 3-phosphate) by esterifying an acyl-group to the sn-2 position of the glycerol backbone. PA is then transferred to the inner mitochondrial membrane to continue cardiolipin synthesis. Fourth, magnesium-dependent phosphatidate cytidylyltransferase catalyzes the conversion of PA into CDP-diacylglycerol. Fifth, CDP-diacylglycerol--glycerol-3-phosphate 3-phosphatidyltransferase synthesizes phosphatidylglycerophosphate (PGP). Sixth, phosphatidylglycerophosphatase and protein-tyrosine phosphatase dephosphorylates PGP to form phosphatidylglycerol (PG). Last, cardiolipin synthase catalyzes the synthesis of cardiolipin by transferring a phosphatidyl group from a second CDP-diacylglycerol to PG. It requires a divalent metal cation cofactor.

Reactions among these elements
1. Dihydroxyacetone phosphate + NADH => Glycerol 3-phosphate + NAD; catalysed by Glycerol-3-phosphate dehydrogenase [NAD(+)], cytoplasmic (GPD1)
2. Anteisotridecanoyl-CoA + Glycerol 3-phosphate => Coenzyme A + LysoPA(a-13:0/0:0); catalysed by Glycerol-3-phosphate acyltransferase
3. LysoPA(a-13:0/0:0) + Isododecanoyl-CoA => PA(a-13:0/i-12:0) + Coenzyme A; catalysed by 1-Acyl-sn-glycerol-3-phosphate acyltransferase epsilon
4. Cytidine triphosphate + PA(a-13:0/i-12:0) => Pyrophosphate + CDP-DG(a-13:0/i-12:0); catalysed by Phosphatidate cytidylyltransferase 2
5. CDP-DG(a-13:0/i-12:0) + Glycerol 3-phosphate => PGP(a-13:0/i-12:0) + Cytidine monophosphate; catalysed by CDP-diacylglycerol--glycerol-3-phosphate 3-phosphatidyltransferase, mitochondrial

Proteins
Glycerol-3-phosphate dehydrogenase [NAD(+)], cytoplasmic (GPD1, Q5EA88); Glycerol-3-phosphate dehydrogenase [NAD(+)], cytoplasmic (GPD1, Q2HJE6); Phosphatidate cytidylyltransferase 2 (CDS2, A0JNC1); CDP-diacylglycerol--glycerol-3-phosphate 3-phosphatidyltransferase, mitochondrial (PGS1, Q2KJ28); Glycerol-3-phosphate acyltransferase; 1-Acyl-sn-glycerol-3-phosphate acyltransferase epsilon; Phosphatidylglycerophosphatase and protein-tyrosine phosphatase 1; Cardiolipin synthase

Genes in the diagram
GPAM, AGPAT4, PTPMT1, CRLS1

Metabolites
Anteisotridecanoyl-CoA; CDP-DG(a-13:0/i-12:0); CDP-DG(i-24:0/i-21:0); Coenzyme A; Cytidine monophosphate; Cytidine triphosphate; Dihydroxyacetone phosphate; Glycerol 3-phosphate; Hydrogen Ion; Isododecanoyl-CoA; LysoPA(a-13:0/0:0); NAD; NADH; PA(a-13:0/i-12:0); PG(16:0/16:0); PGP(a-13:0/i-12:0); Phosphate; Pyrophosphate; Water